ricinoleate biosynthesis in an organism or community that the file does not name
Subsystem of C_symbiosum (DriesClose/Validation-PaRMMoSaHN), a genome-scale metabolic model of an organism or community that the file does not name. It holds 4 reactions.

- CDPcholine + 1,2-Diacyl-sn-glycerol => H+ + CMP + Lecithin in the cytosol. CDP-choline:1,2-diacyl-sn-glycerol cholinephosphotransferase (EC 2.7.8.2, 2.7.8.16), no gene assigned. KEGG R01321; MetaNetX MNXR106923.
- CDPcholine + 1-Alkyl-2-acetyl-sn-glycerol <=> H+ + CMP + 2-Acetyl-1-alkyl-sn-glycero-3-phosphocholine in the cytosol. CDP-choline:1-alkyl-2-acetylglycerol cholinephosphotransferase (EC 2.7.8.2, 2.7.8.16), no gene assigned. KEGG R04321; MetaNetX MNXR108810.
- CMP-2-trimethylaminoethylphosphonate + 1,2-Diacyl-sn-glycerol <=> H+ + CMP + Diacylglyceryl-2-trimethylaminoethylphosphonate in the cytosol. CMP-N-trimethyl-2-aminoethylphosphonate:1,2-diacylglycerol cholinephosphotransferase (EC 2.7.8.2, 2.7.8.16), no gene assigned. KEGG R04922; MetaNetX MNXR109221.
- CDPcholine + 1-Alkyl-2-acylglycerol <=> H+ + CMP + 1-Radyl-2-acyl-sn-glycero-3-phosphocholine in the cytosol. rxn07266 (EC 2.7.8.2, 2.7.8.16), no gene assigned. MetaNetX MNXR95531.